Transport in Alistipes sp. CAG:268 (metagenomic species pangenome msp_0214)
Subsystem of Gut microbiome atlas model msp_0214, a genome-scale metabolic model of Alistipes sp. CAG:268 (metagenomic species pangenome msp_0214). It holds 156 reactions.
The model file names no subsystems; reactions are grouped by the subsystem or pathway that their identifiers have in BiGG, VMH, KEGG or MetaCyc, so a group may be only a fragment of its pathway.

- 2 Cytochrome c2+ [cytosol] + 2 H+ [extracellular] + H2O2 [extracellular] => 2 Cytochrome c3+ [cytosol] + 2 H2O [extracellular]. cytochrome-c peroxidase (EC 1.11.1.5), no gene assigned.
- Cl- [boundary] <=> Cl- [cytosol]. t_Cl, no gene assigned.
- Sulfate [boundary] <=> Sulfate [cytosol]. t_Sulfate, no gene assigned.
- Cu2+ [boundary] <=> Cu2+ [cytosol]. t_Cu2+, no gene assigned.
- Mg [boundary] <=> Mg [cytosol]. t_Mg, no gene assigned.
- Ca2+ [boundary] <=> Ca2+ [cytosol]. t_Ca2+, no gene assigned.
- NH3 [boundary] <=> NH3 [cytosol]. t_NH3, no gene assigned.
- H2O [boundary] <=> H2O [cytosol]. t_H2O, no gene assigned.
- Biomass [boundary] <=> Biomass [cytosol]. t_Biomass, no gene assigned.
- Butyrate [boundary] <=> Butyrate [cytosol]. t_Butyrate, no gene assigned.
- D-Lactate [boundary] <=> D-Lactate [cytosol]. t_D-Lactate, no gene assigned.
- Ethanol [boundary] <=> Ethanol [cytosol]. t_Ethanol, no gene assigned.
- Formate [boundary] <=> Formate [cytosol]. t_Formate, no gene assigned.
- H2 [boundary] <=> H2 [cytosol]. t_H2, no gene assigned.
- L-Lactate [boundary] <=> L-Lactate [cytosol]. t_L-Lactate, no gene assigned.
- Nitrite [boundary] <=> Nitrite [cytosol]. t_Nitrite, no gene assigned.
- Phosphate [boundary] <=> Phosphate [cytosol]. t_Phosphate, no gene assigned.
- Propionate [boundary] <=> Propionate [cytosol]. t_Propionate, no gene assigned.
- O2 [boundary] <=> O2 [cytosol]. t_O2, no gene assigned.
- D-Glucose [boundary] <=> D-Glucose [cytosol]. t_D-Glucose, no gene assigned.
- CO2 [boundary] <=> CO2 [cytosol]. t_CO2, no gene assigned.
- Acetate [boundary] <=> Acetate [cytosol]. t_Acetate, no gene assigned.
- Succinate [boundary] <=> Succinate [cytosol]. t_Succinate, no gene assigned.
- (S,S)-2,3-Butanediol [boundary] <=> (S,S)-2,3-Butanediol [cytosol]. t_(S,S)-2,3-Butanediol, no gene assigned.
- H2S [boundary] <=> H2S [cytosol]. t_H2S, no gene assigned.
- Fe2+ [boundary] <=> Fe2+ [cytosol]. t_Fe2, no gene assigned.
- fe3 [boundary] <=> fe3 [cytosol]. t_fe3, no gene assigned.
- Acetaldehyde [boundary] <=> Acetaldehyde [cytosol]. t_Acetaldehyde, no gene assigned.
- Adenosine [boundary] <=> Adenosine [cytosol]. t_Adenosine, no gene assigned.
- AMP [boundary] <=> AMP [cytosol]. t_AMP, no gene assigned.
- Amylotriose [boundary] <=> Amylotriose [cytosol]. t_Amylotriose, no gene assigned.
- BIOT [boundary] <=> BIOT [cytosol]. t_BIOT, no gene assigned.
- Choline [boundary] <=> Choline [cytosol]. t_Choline, no gene assigned.
- Cytidine [boundary] <=> Cytidine [cytosol]. t_Cytidine, no gene assigned.
- Cytosine [boundary] <=> Cytosine [cytosol]. t_Cytosine, no gene assigned.
- D-Alanine [boundary] <=> D-Alanine [cytosol]. t_DAlanine, no gene assigned.
- Deoxyadenosine [boundary] <=> Deoxyadenosine [cytosol]. t_Deoxyadenosine, no gene assigned.
- Deoxycytidine [boundary] <=> Deoxycytidine [cytosol]. t_Deoxycytidine, no gene assigned.
- Deoxyguanosine [boundary] <=> Deoxyguanosine [cytosol]. t_Deoxyguanosine, no gene assigned.
- Deoxyinosine [boundary] <=> Deoxyinosine [cytosol]. t_Deoxyinosine, no gene assigned.
- Deoxyuridine [boundary] <=> Deoxyuridine [cytosol]. t_Deoxyuridine, no gene assigned.
- D-Ribose [boundary] <=> D-Ribose [cytosol]. t_DRibose, no gene assigned.
- D-Serine [boundary] <=> D-Serine [cytosol]. t_DSerine, no gene assigned.
- Glycerol [boundary] <=> Glycerol [cytosol]. t_Glycerol, no gene assigned.
- GSH [boundary] <=> GSH [cytosol]. t_GSH, no gene assigned.
- Guanine [boundary] <=> Guanine [cytosol]. t_Guanine, no gene assigned.
- H2S2O3 [boundary] <=> H2S2O3 [cytosol]. t_H2S2O3, no gene assigned.
- Heme [boundary] <=> Heme [cytosol]. t_Heme, no gene assigned.
- Homocysteine [boundary] <=> Homocysteine [cytosol]. t_Homocysteine, no gene assigned.
- HYXN [boundary] <=> HYXN [cytosol]. t_HYXN, no gene assigned.
- Inosine [boundary] <=> Inosine [cytosol]. t_Inosine, no gene assigned.
- LACT [boundary] <=> LACT [cytosol]. t_LACT, no gene assigned.
- L-Alanine [boundary] <=> L-Alanine [cytosol]. t_LAlanine, no gene assigned.
- L-Arabinose [boundary] <=> L-Arabinose [cytosol]. t_LArabinose, no gene assigned.
- L-Arginine [boundary] <=> L-Arginine [cytosol]. t_LArginine, no gene assigned.
- L-Asparagine [boundary] <=> L-Asparagine [cytosol]. t_LAsparagine, no gene assigned.
- L-Aspartate [boundary] <=> L-Aspartate [cytosol]. t_LAspartate, no gene assigned.
- L-Cysteine [boundary] <=> L-Cysteine [cytosol]. t_LCysteine, no gene assigned.
- L-Glutamate [boundary] <=> L-Glutamate [cytosol]. t_LGlutamate, no gene assigned.
- L-Glutamine [boundary] <=> L-Glutamine [cytosol]. t_LGlutamine, no gene assigned.
- L-Histidine [boundary] <=> L-Histidine [cytosol]. t_LHistidine, no gene assigned.
- L-Inositol [boundary] <=> L-Inositol [cytosol]. t_LInositol, no gene assigned.
- L-Isoleucine [boundary] <=> L-Isoleucine [cytosol]. t_LIsoleucine, no gene assigned.
- L-Leucine [boundary] <=> L-Leucine [cytosol]. t_LLeucine, no gene assigned.
- L-Lysine [boundary] <=> L-Lysine [cytosol]. t_LLysine, no gene assigned.
- L-Methionine [boundary] <=> L-Methionine [cytosol]. t_LMethionine, no gene assigned.
- L-Phenylalanine [boundary] <=> L-Phenylalanine [cytosol]. t_LPhenylalanine, no gene assigned.
- L-Threonine [boundary] <=> L-Threonine [cytosol]. t_LThreonine, no gene assigned.
- L-Tryptophan [boundary] <=> L-Tryptophan [cytosol]. t_LTryptophan, no gene assigned.
- L-Tyrosine [boundary] <=> L-Tyrosine [cytosol]. t_LTyrosine, no gene assigned.
- L-Valine [boundary] <=> L-Valine [cytosol]. t_LValine, no gene assigned.
- Maltose [boundary] <=> Maltose [cytosol]. t_Maltose, no gene assigned.
- Niacin [boundary] <=> Niacin [cytosol]. t_Niacin, no gene assigned.
- Ornithine [boundary] <=> Ornithine [cytosol]. t_Ornithine, no gene assigned.
- PPi [boundary] <=> PPi [cytosol]. t_PPi, no gene assigned.
- XAN [boundary] <=> XAN [cytosol]. t_XAN, no gene assigned.
- 5'-Deoxyadenosine [boundary] <=> 5'-Deoxyadenosine [cytosol]. t_5Deoxyadenosine, no gene assigned.
- Acetoacetate [boundary] <=> Acetoacetate [cytosol]. t_Acetoacetate, no gene assigned.
- Calomide [boundary] <=> Calomide [cytosol]. t_Calomide, no gene assigned.
- Carnosine [boundary] <=> Carnosine [cytosol]. t_Carnosine, no gene assigned.
- Cbl [boundary] <=> Cbl [cytosol]. t_Cbl, no gene assigned.
- Cys-Gly [boundary] <=> Cys-Gly [cytosol]. t_CysGly, no gene assigned.
- Glycine [boundary] <=> Glycine [cytosol]. t_Glycine, no gene assigned.
- Glycolaldehyde [boundary] <=> Glycolaldehyde [cytosol]. t_Glycolaldehyde, no gene assigned.
- L-Proline [boundary] <=> L-Proline [cytosol]. t_LProline, no gene assigned.
- Maltohexaose [boundary] <=> Maltohexaose [cytosol]. t_Maltohexaose, no gene assigned.
- Methanol [boundary] <=> Methanol [cytosol]. t_Methanol, no gene assigned.
- N-Acetyl-D-glucosamine [boundary] <=> N-Acetyl-D-glucosamine [cytosol]. t_NAcetylDglucosamine, no gene assigned.
- Putrescine [boundary] <=> Putrescine [cytosol]. t_Putrescine, no gene assigned.
- Pyridoxal [boundary] <=> Pyridoxal [cytosol]. t_Pyridoxal, no gene assigned.
- Riboflavin [boundary] <=> Riboflavin [cytosol]. t_Riboflavin, no gene assigned.
- Sorbitol [boundary] <=> Sorbitol [cytosol]. t_Sorbitol, no gene assigned.
- Spermidine [boundary] <=> Spermidine [cytosol]. t_Spermidine, no gene assigned.
- Sucrose [boundary] <=> Sucrose [cytosol]. t_Sucrose, no gene assigned.
- Taurine [boundary] <=> Taurine [cytosol]. t_Taurine, no gene assigned.
- Thiamin [boundary] <=> Thiamin [cytosol]. t_Thiamin, no gene assigned.
- Thyminose [boundary] <=> Thyminose [cytosol]. t_Thyminose, no gene assigned.
- TRHL [boundary] <=> TRHL [cytosol]. t_TRHL, no gene assigned.
- Uracil [boundary] <=> Uracil [cytosol]. t_Uracil, no gene assigned.
- Uridine [boundary] <=> Uridine [cytosol]. t_Uridine, no gene assigned.
- Mn2+ [boundary] <=> Mn2+ [cytosol]. t_Mn2+, no gene assigned.
- Formaldehyde [boundary] <=> Formaldehyde [cytosol]. t_Formaldehyde, no gene assigned.
- Fumarate [boundary] <=> Fumarate [cytosol]. t_Fumarate, no gene assigned.
- Oxidized glutathione [boundary] <=> Oxidized glutathione [cytosol]. t_Oxidized glutathione, no gene assigned.
- Adenine [boundary] <=> Adenine [cytosol]. t_Adenine, no gene assigned.
- Nicotinamide [boundary] <=> Nicotinamide [cytosol]. t_Nicotinamide, no gene assigned.
- Co2+ [boundary] <=> Co2+ [cytosol]. t_Co2+, no gene assigned.
- D-Arabinose [boundary] <=> D-Arabinose [cytosol]. t_D-Arabinose, no gene assigned.
- D-Glutamate [boundary] <=> D-Glutamate [cytosol]. t_D-Glutamate, no gene assigned.
- Chorismate [boundary] <=> Chorismate [cytosol]. t_Chorismate, no gene assigned.
- Folate [boundary] <=> Folate [cytosol]. t_Folate, no gene assigned.
- N-Acetyl-D-mannosamine [boundary] <=> N-Acetyl-D-mannosamine [cytosol]. t_N-Acetyl-D-mannosamine, no gene assigned.
- Siroheme [boundary] <=> Siroheme [cytosol]. t_Siroheme, no gene assigned.
- Menaquinone 7 [boundary] <=> Menaquinone 7 [cytosol]. t_Menaquinone 7, no gene assigned.
- NADH [cytosol] + 5 H+ [cytosol] + Menaquinone 7 [cytosol] => NAD [cytosol] + mql7 [cytosol] + 4 H+ [extracellularC]. NADH dehydrogenase (menaquinone-7 & 4 protons) (EC 1.6.5.3), no gene assigned.
- NADH [cytosol] + 3 H+ [cytosol] + Menaquinone 7 [cytosol] => NAD [cytosol] + mql7 [cytosol] + 2 H+ [extracellularC]. NADH dehydrogenase (Menaquinone 7 & 2 protons), no gene assigned.
- 2-Demethylmenaquinone 8 [boundary] <=> 2-Demethylmenaquinone 8 [cytosol]. t_2-Demethylmenaquinone 8, no gene assigned.
- NADH [cytosol] + 2-Demethylmenaquinone 8 [cytosol] + H+ [extracellularC] => NAD [cytosol] + 2-Demethylmenaquinol 8 [cytosol]. NADH dehydrogenase (demethylmenaquinone-8 & 3 protons) (periplasm) (EC 1.6.5.3), no gene assigned.
- NADH [cytosol] + 3.8 H+ [cytosol] + 2-Demethylmenaquinone 8 [cytosol] => NAD [cytosol] + 2-Demethylmenaquinol 8 [cytosol] + 2.8 H+ [extracellularC]. NADH dehydrogenase (demethylmenaquinone-8 & 2.8 protons) (EC 1.6.5.3), no gene assigned.
- Menaquinone 8 [boundary] <=> Menaquinone 8 [cytosol]. t_Menaquinone 8, no gene assigned.
- NADH [cytosol] + 4 H+ [cytosol] + Menaquinone 8 [cytosol] => NAD [cytosol] + Menaquinol 8 [cytosol] + 3 H+ [extracellularC]. NADH dehydrogenase (menaquinone-8 & 3 protons) (periplasm) (EC 1.6.5.3), no gene assigned.
- NADH [cytosol] + 3 H+ [cytosol] + Menaquinone 8 [cytosol] => NAD [cytosol] + Menaquinol 8 [cytosol] + 2 H+ [extracellularC]. NADH dehydrogenase (menaquinone-8 & 2 protons) (EC 1.6.5.3), no gene assigned.
- Ubiquinone-8 [boundary] <=> Ubiquinone-8 [cytosol]. t_Ubiquinone-8, no gene assigned.
- 2-Oxobutyrate [boundary] <=> 2-Oxobutyrate [cytosol]. t_2-Oxobutyrate, no gene assigned.
- 3MOP [boundary] <=> 3MOP [cytosol]. t_3MOP, no gene assigned.
- ABEE [boundary] <=> ABEE [cytosol]. t_ABEE, no gene assigned.
- Neu5Ac [boundary] <=> Neu5Ac [cytosol]. t_Neu5Ac, no gene assigned.
- Glycerol-3-phosphate [boundary] <=> Glycerol-3-phosphate [cytosol]. t_Glycerol-3-phosphate, no gene assigned.
- H+ [boundary] <=> H+ [cytosol]. t_H+, no gene assigned.
- indol [boundary] <=> indol [cytosol]. t_indol, no gene assigned.
- Nicotinamide ribonucleotide [boundary] <=> Nicotinamide ribonucleotide [cytosol]. t_Nicotinamide ribonucleotide, no gene assigned.
- PAN [boundary] <=> PAN [cytosol]. t_PAN, no gene assigned.
- Pyridoxal phosphate [boundary] <=> Pyridoxal phosphate [cytosol]. t_Pyridoxal phosphate, no gene assigned.
- Zn2+ [boundary] <=> Zn2+ [cytosol]. t_Zn2+, no gene assigned.
- 1,2-Diacyl-sn-glycerol dioctadecanoyl [boundary] <=> 1,2-Diacyl-sn-glycerol dioctadecanoyl [cytosol]. t_1,2-Diacyl-sn-glycerol dioctadecanoyl, no gene assigned.
- meso-2,6-Diaminopimelate [boundary] <=> meso-2,6-Diaminopimelate [cytosol]. t_meso-2,6-Diaminopimelate, no gene assigned.
- L-Serine [boundary] <=> L-Serine [cytosol]. t_L-Serine, no gene assigned.
- D-Fructose [boundary] <=> D-Fructose [cytosol]. t_D-Fructose, no gene assigned.
- D-Mannose [boundary] <=> D-Mannose [cytosol]. t_D-Mannose, no gene assigned.
- Cholesterol [boundary] <=> Cholesterol [cytosol]. t_Cholesterol, no gene assigned.
- beta D-Galactose [boundary] <=> beta D-Galactose [cytosol]. t_beta D-Galactose, no gene assigned.
- L-Fucose [boundary] <=> L-Fucose [cytosol]. t_L-Fucose, no gene assigned.
- Arabinan [boundary] <=> Arabinan [cytosol]. t_Arabinan, no gene assigned.
- Starch [boundary] <=> Starch [cytosol]. t_Starch, no gene assigned.
- octanoate [boundary] <=> octanoate [cytosol]. t_octanoate, no gene assigned.
- Melibiose [boundary] <=> Melibiose [cytosol]. t_Melibiose, no gene assigned.
- Amylose [boundary] <=> Amylose [cytosol]. t_Amylose, no gene assigned.
- Melitose [boundary] <=> Melitose [cytosol]. t_Raffinose_Melitose, no gene assigned.
- Isovaleric acid [boundary] <=> Isovaleric acid [cytosol]. t_Isovaleric_acid, no gene assigned.
- H2O2 [boundary] <=> H2O2 [cytosol]. t_H2O2, no gene assigned.
- NADH [cytosol] + 4 H+ [cytosol] + Ubiquinone-8 [cytosol] => NAD [cytosol] + Ubiquinol-8 [cytosol] + 3 H+ [extracellularC]. NADH dehydrogenase (ubiquinone-8 & 3 protons) (periplasm) (EC 1.6.5.3), no gene assigned.
- QH2 [cytosol] => Q [cytosol] + 2 H+ [extracellularC]. NADH:ubiquinone oxidoreductase (EC 1.6.5.3, 1.6.99.3), no gene assigned.
- NADH [cytosol] + 5 H+ [cytosol] + Ubiquinone-8 [cytosol] => NAD [cytosol] + Ubiquinol-8 [cytosol] + 4 H+ [extracellularC]. NADH dehydrogenase (ubiquinone-8 & 4 protons) (EC 1.6.5.3), no gene assigned.
- NADH [cytosol] + 5 H+ [cytosol] + methylmenaquinone 7 [cytosol] => NAD [cytosol] + methymenaquinol 7 [cytosol] + 4 H+ [extracellularC]. NADH dehydrogenase (methylmenaquinone-7 & 4 protons) (EC 1.6.5.3), no gene assigned.
- NADH [cytosol] + 4.5 H+ [cytosol] + Ubiquinone-8 [cytosol] => NAD [cytosol] + Ubiquinol-8 [cytosol] + 3.5 H+ [extracellularC]. NADH dehydrogenase (ubiquinone-8 & 3.5 protons) (EC 1.6.5.3), no gene assigned.
- Sulfite [boundary] <=> Sulfite [cytosol]. t_Sulfite, no gene assigned.